EMBL GEMs Peptostreptococcus russellii Calf135: Lipids
Organism: Peptostreptococcus russellii Calf135
4 reactions and 1 gene.
The model file names no subsystems; reactions are grouped by the subsystem or pathway that their identifiers have in BiGG, VMH, KEGG or MetaCyc, so a group may be only a fragment of its pathway.

1. Acetyl CoA C acyltransferase  decanoyl CoA (ACACT5r_1), EC 2.3.1.16
   Acetyl-CoA + Decanoyl CoA <=> 3-Oxododecanoyl-CoA + Coenzyme A  (cytosol)

2. Acetyl CoA C acyltransferase  dodecanoyl CoA (ACACT6r_1)
   Acetyl-CoA + Dodecanoyl CoA n C120CoA <=> 3-Oxotetradecanoyl-CoA + Coenzyme A  (cytosol)

3. Acyl CoA dehydrogenase  decanoyl CoA (ACOAD4_1), EC 1.1.1, 1.3.99.3
   Nicotinamide adenine dinucleotide + Decanoyl CoA <=> Trans-Dec-2-enoyl-CoA + H+ + Nicotinamide adenine dinucleotide - reduced  (cytosol)
   Genes: WP_091975791.1

4. Acyl CoA dehydrogenase  dodecanoyl CoA (ACOAD5_1)
   Nicotinamide adenine dinucleotide + Dodecanoyl CoA n C120CoA <=> H+ + Nicotinamide adenine dinucleotide - reduced + Trans Dodec 2 enoyl CoA  (cytosol)
   Genes: WP_091975791.1